One subsystem of SRR9205990.asm1 (Gibbons-Lab/2021_microbiome_course_data), a genome-scale metabolic model of an organism or community that the file does not name: 3 reactions and 4 genes.
The model file names no subsystems; reactions are grouped by the subsystem or pathway that their identifiers have in BiGG, VMH, KEGG or MetaCyc, so a group may be only a fragment of its pathway.

1. Acid phosphatase (FMN), EC 3.1.3.102, 3.1.3.2
   FMN C17H19N4O9P + H2O -> Phosphate + Riboflavin C17H20N4O6  (cytosol)
   Genes: k141_44_55 or k141_58_63

2. GTP cyclohydrolase II
   GTP + 3 H2O -> 2 5 Diamino 6 hydroxy 4 5 phosphoribosylamino pyrimidine + Formate + 2 H+ + Diphosphate  (cytosol)
   Genes: k141_68_145

3. Diaminohydroxyphosphoribosylaminopyrimidine deaminase
   2 5 Diamino 6 hydroxy 4 5 phosphoribosylamino pyrimidine + H2O + H+ -> 5-Amino-6-(5'-phosphoribosylamino)uracil + Ammonium  (cytosol)
   Genes: k141_74_35

Subsystem: Riboflavin metabolism